One subsystem of 2702.167 (emmamglass/bacterialvaginosis_interactions), a genome-scale metabolic model of Gardnerella vaginalis: 5 reactions and 4 genes.
The model file names no subsystems; reactions are grouped by the subsystem or pathway that their identifiers have in BiGG, VMH, KEGG or MetaCyc, so a group may be only a fragment of its pathway.
Identifiers like cpat:CLPA_c11640 are KEGG genes, often of other species, which seem to stand in for this genome's matching genes.

1. 5-amino-6-(5-phosphoribitylamino)uracil phosphatase, EC 3.1.3.-, 3.1.3.104
   5-Amino-6--5-phosphoribitylaminouracil + H2O -> 4--1-D-Ribitylamino-5-aminouracil + Phosphate  (cytosol)
   Genes: cpat:CLPA_c11640

2. FAD nucleotidohydrolase, EC 3.6.1.18, 3.6.1.9
   FAD + H2O -> FMN + AMP + 2 H+  (cytosol)

3. ATP:riboflavin 5'-phosphotransferase, EC 2.7.1.26
   Riboflavin + ATP <-> ADP + FMN  (cytosol)
   Genes: sbr:SY1_23010 or pra:PALO_10240 or gvg:HMPREF0421_20346

4. ATP:FMN adenylyltransferase, EC 2.7.7.2
   ATP + FMN -> FAD + PPi  (cytosol)
   Genes: sbr:SY1_23010 or gvg:HMPREF0421_20346

5. Fmn Hydrolase, EC 3.1.3.-, 3.1.3.102, 3.1.3.2
   H2O + FMN -> Phosphate + H+ + Riboflavin  (cytosol)
   Genes: pra:PALO_10240

Genes: sbr:SY1_23010, pra:PALO_10240, gvg:HMPREF0421_20346, cpat:CLPA_c11640

Subsystem: Riboflavin metabolism